Transport [c, p] in Saccharomyces cerevisiae S288C
Subsystem of The Consensus Genome-Scale Metabolic Model of Yeast (hongzhonglu/digital_cell_course), a genome-scale metabolic model of Saccharomyces cerevisiae S288C. It holds 28 reactions and 1 gene.

1. 4-hydroxy-2-oxoglutarate transport
   4-hydroxy-2-oxoglutarate [cytoplasm] <-> 4-hydroxy-2-oxoglutarate [peroxisome]
   MetaNetX MNXR95001

2. acetylcarnitine transport
   O-acetylcarnitine [peroxisome] -> O-acetylcarnitine [cytoplasm]
   MetaNetX MNXR95412

3. AKG transporter, peroxisome
   2-oxoglutarate [cytoplasm] <-> 2-oxoglutarate [peroxisome]
   MetaNetX MNXR95663

4. aspartate-glutamate transporter
   L-aspartate [cytoplasm] + L-glutamate [peroxisome] <-> L-aspartate [peroxisome] + L-glutamate [cytoplasm]
   MetaNetX MNXR96083

5. carnitine transport
   (R)-carnitine [cytoplasm] -> (R)-carnitine [peroxisome]
   MetaNetX MNXR96906

6. carnitine-acetylcarnitine carrier
   (R)-carnitine [cytoplasm] + O-acetylcarnitine [peroxisome] -> (R)-carnitine [peroxisome] + O-acetylcarnitine [cytoplasm]
   MetaNetX MNXR96898

7. CO2 transport
   CO2 [cytoplasm] <-> CO2 [peroxisome]
   MetaNetX MNXR96810

8. coenzyme A transport
   CoA [peroxisome] <-> CoA [cytoplasm]
   MetaNetX MNXR96815

9. diphosphate transport
   diphosphate [cytoplasm] <-> diphosphate [peroxisome]
   MetaNetX MNXR103112

10. fatty acid transport
   decanoate [cytoplasm] <-> decanoate [peroxisome]
   Genes: FAT1 [YBR041W]
   MetaNetX MNXR135772

11. fatty acid transport
   palmitoleate [cytoplasm] <-> palmitoleate [peroxisome]
   Genes: FAT1 [YBR041W]

12. fatty acid transport
   octanoate [cytoplasm] <-> octanoate [peroxisome]
   MetaNetX MNXR99126

13. glyoxylate transport
   glyoxylate [cytoplasm] <-> glyoxylate [peroxisome]
   MetaNetX MNXR100306

14. H+ diffusion
   H+ [cytoplasm] <-> H+ [peroxisome]
   MetaNetX MNXR100765

15. L-erythro-4-hydroxyglutamate transport
   erythro-4-hydroxy-L-glutamic acid [cytoplasm] <-> erythro-4-hydroxy-L-glutamic acid [peroxisome]
   MetaNetX MNXR97841

16. NMN transport
   NMN [cytoplasm] <-> NMN [peroxisome]
   MetaNetX MNXR101972

17. O2 transport
   oxygen [cytoplasm] <-> oxygen [peroxisome]
   MetaNetX MNXR102090

18. oxidized thioredoxin transport
   TRX1 disulphide [cytoplasm] <-> TRX1 disulphide [peroxisome]
   MetaNetX MNXR104921

19. reduced thioredoxin transport
   TRX1 [cytoplasm] <-> TRX1 [peroxisome]

20. tyrosine transport
   L-tyrosine [cytoplasm] <-> L-tyrosine [peroxisome]
   MetaNetX MNXR105002

21. water diffusion
   H2O [cytoplasm] <-> H2O [peroxisome]
   MetaNetX MNXR98641

22. butyrate (n-C4:0) transport, cytoplasm-peroxisome
   butyrate [cytoplasm] <-> butyrate [peroxisome]

23. hexanoate (n-C6:0) transport, cytoplasm-peroxisome
   hexanoate [cytoplasm] <-> hexanoate [peroxisome]
   MetaNetX MNXR100750

24. 3-(4-hydroxyphenyl)pyruvate transport
   3-(4-hydroxyphenyl)pyruvate [cytoplasm] + H+ [cytoplasm] <-> 3-(4-hydroxyphenyl)pyruvate [peroxisome] + H+ [peroxisome]
   MetaNetX MNXR94845
   Note: added after Gapfilling (PR #185); seed:rxn09802; unknown transporter

25. propionate transport, cytosol
   propionate [peroxisome] <-> propionate [cytoplasm]
   Note: added for FA ester pathways (PR #190)

26. citrate/isocitrate antiport
   citrate [cytoplasm] + isocitrate [peroxisome] <-> citrate [peroxisome] + isocitrate [cytoplasm]
   MetaNetX MNXR96755

27. citrate/malate antiport
   (S)-malate [cytoplasm] + citrate [peroxisome] <-> (S)-malate [peroxisome] + citrate [cytoplasm]
   MetaNetX MNXR96753

28. malate/oxaloacetate shuttle
   (S)-malate [peroxisome] + oxaloacetate [cytoplasm] <-> (S)-malate [cytoplasm] + oxaloacetate [peroxisome]
   MetaNetX MNXR101346